One subsystem of KBase model GCF_000012605.1, a genome-scale metabolic model of Hydrogenovibrio crunogenus XCL-2: 3 reactions and 1 gene.
The model file names no subsystems; reactions are grouped by the subsystem or pathway that their identifiers have in BiGG, VMH, KEGG or MetaCyc, so a group may be only a fragment of its pathway.

- PPi + Propionyladenylate -> ATP + Propionate in the cytosol. ATP:propanoate adenylyltransferase (EC 6.2.1.1, 6.2.1.17), encoded by TCR_RS05805.
- ATP + CoA + Propionate <-> ADP + Phosphate + Propionyl-CoA in the cytosol. Propanoate:CoA ligase (ADP-forming) (EC 6.2.1.13), encoded by TCR_RS05805.
- CoA + Propionyladenylate -> AMP + H+ + Propionyl-CoA in the cytosol. Propionyladenylate:CoA propionyltransferase (EC 6.2.1.1, 6.2.1.17), encoded by TCR_RS05805.

Subsystem: Propanoate metabolism